nitrate assimilation in Arabidopsis thaliana
Subsystem of Arnold2014_WT_Cntl_Loopless_tpt1 (HAHerrmann/FluxSamplingCol0Fum2), a genome-scale metabolic model of Arabidopsis thaliana. It holds 3 reactions and 4 genes.

reaction | equation | compartment | EC | gene rule | PMID
NO3R1_c: NO3 reductase | NADH + Nitrate → H2O, water + NAD+ + Nitrite | cytosol | 1.7.1.1 | 2*(NIA1 or NIA2) | -
NO3R2_c: NO3 reductase | NADPH + Nitrate ⇌ H2O, water + NADP+ + Nitrite | cytosol | 1.7.1.3 | 2*(NIA1 or NIA2) | -
NO2R_h: Fd-NO2 reductase | 8 H+, proton + Nitrite + 6 Reduced ferredoxin → 2 H2O, water + 6 Oxidized ferredoxin + Ammonia | chloroplast | 1.7.7.1 | NIR1 | -

Genes: 2*, NIA1, NIA2, NIR1